Gut microbiome atlas model msp_0153: Ubiquinone and other terpenoid-quinone biosynthesis
Organism: Erysipelatoclostridium ramosum (metagenomic species pangenome msp_0153)
12 reactions.
The model file names no subsystems; reactions are grouped by the subsystem or pathway that their identifiers have in BiGG, VMH, KEGG or MetaCyc, so a group may be only a fragment of its pathway.

1. L-Tyrosine:2-oxoglutarate aminotransferase, EC 2.6.1.1, 2.6.1.1, 2.6.1.9, 2.6.1.5, 2.6.1.57, 2.6.1.9
   2-Oxoglutarate + L-Tyrosine <-> L-Glutamate + p-hydroxyphenylpyruvate  (cytosol)

2. O-Succinylbenzoate:CoA ligase (AMP-forming), EC 6.2.1.26
   ATP + CoA + H+ + Succinylbenzoate -> PPi + AMP + Succinylbenzoyl-CoA  (cytosol)

3. rxn05024, EC 4.1.3.36
   H+ + Succinylbenzoyl-CoA -> H2O + 1,4-Dihydroxy-2-naphthoyl-CoA  (cytosol)

4. rxn05023, EC 3.1.2.-
   H2O + 1,4-Dihydroxy-2-naphthoyl-CoA -> CoA + H+ + 1-4-Dihydroxy-2-naphthoate  (cytosol)

5. 2-octaprenyl-6-hydroxyphenol methylase, EC 2.1.1.64
   S-Adenosyl-L-methionine + 2-Octaprenyl-6-hydroxyphenol -> S-Adenosyl-homocysteine + H+ + 2-Octaprenyl-6-methoxyphenol  (cytosol)

6. 3-demethylubiquinone-9 3-o-methyltransferase, EC 2.1.1.64
   S-Adenosyl-L-methionine + 2-Octaprenyl-3-methyl-5-hydroxy-6-methoxy-1,4-benzoquinone <-> S-Adenosyl-homocysteine + Ubiquinone-8  (cytosol)

7. S-adenosyl-L-methionine:3-polyprenylcatechol 1-O-methyltransferase, EC 2.1.1.-
   S-Adenosyl-L-methionine + 3-Polyprenylcatechol <-> S-Adenosyl-homocysteine + 2-Polyprenyl-6-methoxyphenol  (cytosol)

8. rxn03397, EC 2.1.1.-
   S-Adenosyl-L-methionine + 2-Octaprenyl-6-methoxy-1,4-benzoquinone -> S-Adenosyl-homocysteine + H+ + 2-Octaprenyl-3-methyl-6-methoxy-1,4-benzoquinone  (cytosol)

9. rxn04674, EC 2.1.1.-
   S-Adenosyl-L-methionine + Demethylphylloquinone -> S-Adenosyl-homocysteine + H+ + Vitamin K1  (cytosol)

10. s-adenosylmethione:2-demethylmenaquinol methyltransferase, EC 2.1.1.-
   S-Adenosyl-L-methionine + H+ + 2dmmq7 -> S-Adenosyl-homocysteine + mql7  (cytosol)

11. 2-succinyl-5-enolpyruvyl-6-hydroxy-3-cyclohexene-1-carboxylate, EC 2.2.1.9
   2-Oxoglutarate + H+ + Isochorismate -> CO2 + 2-Succinyl-5-enolpyruvyl-6-hydroxy-3-cyclohexene-1-carboxylate  (cytosol)

12. 2-succinyl-6-hydroxy-2,4-cyclohexadiene-1-carboxylate synthase, EC 4.2.99.20
   2-Succinyl-5-enolpyruvyl-6-hydroxy-3-cyclohexene-1-carboxylate -> Pyruvate + SHCHC  (cytosol)